AGORA2 Pseudomonas aeruginosa NCMG1179: Histidine metabolism
Organism: Pseudomonas aeruginosa NCMG1179
21 reactions and 51 genes.
Reactions are grouped by the subsystem they have in other AGORA2 strains.

reaction | equation | compartment | EC | gene rule | PMID
ATPPRT: ATP phosphoribosyltransferase | ATP + 5-Phospho-alpha-D-ribose 1-diphosphate => Diphosphate + 1-(5-Phosphoribosyl)-ATP | cytoplasm | 2.4.2.17 | 1078464.3.5469_2.peg | -
PRATPP: phosphoribosyl-ATP pyrophosphatase | H2O + 1-(5-Phosphoribosyl)-ATP => H+ + Diphosphate + 1-(5-Phosphoribosyl)-AMP | cytoplasm | 3.6.1.31 | 1078464.3.5336_4.peg | -
PRAMPC: phosphoribosyl-AMP cyclohydrolase | H2O + 1-(5-Phosphoribosyl)-AMP => 1-(5-Phosphoribosyl)-5-[(5-phosphoribosylamino)methylideneamino]imidazole-4-carboxamide | cytoplasm | 3.5.4.19 | 1078464.3.5337_5.peg | -
PRMICI: 1-(5-phosphoribosyl)-5-[(5-phosphoribosylamino)methylideneamino)imidazole-4-carboxamide isomerase | 1-(5-Phosphoribosyl)-5-[(5-phosphoribosylamino)methylideneamino]imidazole-4-carboxamide <=> 5-[(5-phospho-1-deoxyribulos-1-ylamino)methylideneamino]-1-(5-phosphoribosyl)imidazole-4-carboxamide | cytoplasm | 5.3.1.16 | 1078464.3.5260_6.peg | -
IG3PS: Imidazole-glycerol-3-phosphate synthase | L-glutamine + 5-[(5-phospho-1-deoxyribulos-1-ylamino)methylideneamino]-1-(5-phosphoribosyl)imidazole-4-carboxamide => 5-Amino-1-(5-Phospho-D-ribosyl)imidazole-4-carboxamide + D-erythro-1-(Imidazol-4-yl)glycerol 3-phosphate + L-glutamate + H+ | cytoplasm | 2.4.2.- | 1078464.3.5258_7.peg | -
IGPDH: imidazoleglycerol-phosphate dehydratase | D-erythro-1-(Imidazol-4-yl)glycerol 3-phosphate => H2O + 3-(Imidazol-4-yl)-2-oxopropyl phosphate | cytoplasm | 4.2.1.19 | 1078464.3.5257_8.peg | -
HSTPTr: Histidinol-phosphate aminotransferase (EC 2.6.1.9) | 2-Oxoglutarate + L-Histidinol phosphate <=> L-glutamate + 3-(Imidazol-4-yl)-2-oxopropyl phosphate | cytoplasm | 2.6.1.9 | 1078464.3.5994_9.peg | -
HISTP: histidinol-phosphatase | H2O + L-Histidinol phosphate => L-Histidinol + phosphate | cytoplasm | 3.1.3.15 | 1078464.3.1034_11.peg or 1078464.3.4808.peg | -
HISTD: histidinol dehydrogenase | H2O + L-Histidinol + 2 NAD+ => 3 H+ + L-histidine + 2 NADH | cytoplasm | 1.1.1.23 | 1078464.3.5993_15.peg | -
HISD: Histidase | L-histidine => Ammonium + Urocanate | cytoplasm | 4.3.1.3 | NCGM1179_RS27070 or NCGM1179_RS27095 or WP_003161228.1 | -
URCN: Urocanase | H2O + Urocanate => 4-Imidazolone-5-propanoate | cytoplasm | 4.2.1.49 | NCGM1179_RS27060 or WP_003095958.1 | -
IZPN: Imidazolonepropionase | 4-Imidazolone-5-propanoate + H2O => N-Formimidoyl-L-glutamate + H+ | cytoplasm | 3.5.2.7 | NCGM1179_RS27100 or WP_003101753.1 | -
FGLU: formimidoylglutamase | N-Formimidoyl-L-glutamate + H2O + H+ => Formamide + L-glutamate | cytoplasm | 3.5.3.8 | NCGM1179_RS19215 or NCGM1179_RS28340 | -
NFLGLNH: N-Formimino-L-glutamate iminohydrolase | N-Formimidoyl-L-glutamate + H2O + H+ <=> N-Formyl-L-glutamate + Ammonium | cytoplasm | 3.5.3.8 | NCGM1179_RS27030 | -
NFORGLUAHi: Nforglu[c] amidohydrolase irreversible | H2O + N-Formyl-L-glutamate => Formate + L-glutamate | cytoplasm | - | NCGM1179_RS27105 or WP_003095940.1 | -
NFASPAH: N-Formyl-L-aspartate amidohydrolase | H2O + N-Formyl-L-aspartate <=> L-aspartate + Formate | cytoplasm | - | NCGM1179_RS28005 | -
HISDC: Histidine Decarboxylase | H+ + L-histidine => CO2 + Histamine | cytoplasm | 4.1.1.22, 4.1.1.28 | NCGM1179_RS03335 or WP_003159439.1 | -
HISTDOX: L-histidinol:NAD+ oxidoreductase | L-Histidinol + NAD+ <=> H+ + L-Histidinal + NADH | cytoplasm | - | WP_003161464.1 or NCGM1179_RS30520 or NCGM1179_RS30520 or WP_003161464.1 | -
HISTLOX: L-histidinal:NAD+ oxidoreductase | H2O + L-Histidinal + NAD+ => 2 H+ + L-histidine + NADH | cytoplasm | - | WP_003161464.1 or NCGM1179_RS30520 or NCGM1179_RS30520 or WP_003161464.1 | -
IMACTD: Imidazole Acetaldeyde Dehydrogenase | H2O + imidazole-4-acetaldehyde + NAD+ => 2 H+ + imidazol-4-ylacetate + NADH | cytoplasm | 1.2.1.3 | WP_003160203.1 or WP_003112672.1 or NCGM1179_RS00745 or WP_003159332.1 or NCGM1179_RS05600 or WP_003161304.1 or WP_003159628.1 or WP_003086325.1 or NCGM1179_RS22585 or WP_003098285.1 or WP_003160318.1 or NCGM1179_RS00135 or WP_003159318.1 or WP_052018020.1 or WP_003117844.1 or NCGM1179_RS01590 or NCGM1179_RS23530 or NCGM1179_RS16110 or WP_003160001.1 or WP_003083788.1 or NCGM1179_RS25960 | -
INHINDH: iad[c] amidohydrolase | H2O + Indole-3-acetamide => indole-3-acetate + Ammonium | cytoplasm | 3.5.1.4 | NCGM1179_RS04050 or NCGM1179_RS02755 or NCGM1179_RS20215 | -

Genes: 1078464.3.5469_2.peg, NCGM1179_RS19215, NCGM1179_RS28340, NCGM1179_RS27070, NCGM1179_RS27095, WP_003161228.1, NCGM1179_RS03335, WP_003159439.1, 1078464.3.5993_15.peg, WP_003161464.1, NCGM1179_RS30520, 1078464.3.1034_11.peg, 1078464.3.4808.peg, 1078464.3.5994_9.peg, 1078464.3.5258_7.peg, 1078464.3.5257_8.peg, WP_003160203.1, WP_003112672.1, NCGM1179_RS00745, WP_003159332.1, NCGM1179_RS05600, WP_003161304.1, WP_003159628.1, WP_003086325.1, NCGM1179_RS22585, WP_003098285.1, WP_003160318.1, NCGM1179_RS00135, WP_003159318.1, WP_052018020.1, WP_003117844.1, NCGM1179_RS01590, NCGM1179_RS23530, NCGM1179_RS16110, WP_003160001.1, WP_003083788.1, NCGM1179_RS25960, NCGM1179_RS04050, NCGM1179_RS02755, NCGM1179_RS20215, NCGM1179_RS27100, WP_003101753.1, NCGM1179_RS28005, NCGM1179_RS27030, NCGM1179_RS27105, WP_003095940.1, 1078464.3.5337_5.peg, 1078464.3.5336_4.peg, 1078464.3.5260_6.peg, NCGM1179_RS27060, WP_003095958.1